One subsystem of Lactobacillus mucosae strain WCC8 (Tjmoutinho/Lactobacillus), a genome-scale metabolic model of Limosilactobacillus mucosae: 9 reactions and 15 genes.
The model file names no subsystems; reactions are grouped by the subsystem or pathway that their identifiers have in BiGG, VMH, KEGG or MetaCyc, so a group may be only a fragment of its pathway.

1. (R)-Lactate:ferricytochrome-c 2-oxidoreductase, EC 1.1.2.4
   2 Cytochrome c3+ + D-Lactate ⇌ Pyruvate + 2 H+ + 2 Cytochrome c2+  (cytosol)
   Genes: 97478_._20_._peg_._1051 or 97478_._20_._peg_._735 or 97478_._20_._peg_._736

2. Pyruvate:oxygen 2-oxidoreductase (phosphorylating), EC 1.2.3.3
   O2 + Phosphate + Pyruvate + H+ → CO2 + H2O2 + Acetylphosphate  (cytosol)
   Genes: 97478_._20_._peg_._772

3. diphosphate:acetate phosphotransferase, EC 2.7.2.12
   PPi + Acetate ⇌ Phosphate + Acetylphosphate  (cytosol)
   Genes: 97478_._20_._peg_._1297

4. (R)-Lactate:NAD+ oxidoreductase, EC 1.1.1.28
   NAD + D-Lactate ⇌ NADH + Pyruvate + H+  (cytosol)
   Genes: (97478_._20_._peg_._1051 or 97478_._20_._peg_._735 or 97478_._20_._peg_._736) or (97478_._20_._peg_._1051 or 97478_._20_._peg_._735 or 97478_._20_._peg_._736)

5. (S)-Lactate:ferricytochrome-c 2-oxidoreductase, EC 1.1.2.3
   2 Cytochrome c3+ + L-Lactate ⇌ Pyruvate + 2 H+ + 2 Cytochrome c2+  (cytosol)
   Genes: 97478_._20_._peg_._1084 or 97478_._20_._peg_._1451 or 97478_._20_._peg_._1520 or 97478_._20_._peg_._514 or 97478_._20_._peg_._773

6. oxaloacetate carboxy-lyase (pyruvate-forming), EC 1.1.1.38, 1.1.1.40, 4.1.1.112
   Oxaloacetate + H+ → CO2 + Pyruvate  (cytosol)
   Genes: 97478_._20_._peg_._687

7. (S)-malate:NAD+ oxidoreductase (decarboxylating), EC 1.1.1.38, 1.1.1.39
   NAD + L-Malate → NADH + CO2 + Pyruvate  (cytosol)
   Genes: 97478_._20_._peg_._1165 or 97478_._20_._peg_._1166

8. (S)-Malate:NADP+ oxidoreductase(oxaloacetate-decarboxylating), EC 1.1.1.40
   NADP + L-Malate → NADPH + CO2 + Pyruvate  (cytosol)
   Genes: 97478_._20_._peg_._1524

9. (S)-lactate acetaldehyde-lyase (formate-forming), EC 4.1.2.36
   L-Lactate ⇌ Formate + Acetaldehyde  (cytosol)
   Genes: 97478_._20_._peg_._1754

Subsystem: Pyruvate metabolism